A KEGG organism pathway
Organism: Klebsiella oxytoca CAV1374 (Prokaryotes > Bacteria > Enterobacteria > Klebsiella)
Genes are placed on KEGG's reference pathway by orthology. The organism may not use every step.

Reactions:
Daidzin => Daidzein. Daidzin + H2O <=> Daidzein + beta-D-Glucose (R13051, EC 3.2.1.21). Catalysed by beta-glucosidase: AB185_23825, AB185_16375, AB185_18390.
Genistin => Genistein. Genistin + H2O <=> Genistein + beta-D-Glucose (R13052, EC 3.2.1.21). Catalysed by beta-glucosidase: AB185_23825, AB185_16375, AB185_18390.
Isoquercitrin => Quercetin. Isoquercitrin + H2O <=> Quercetin + beta-D-Glucose (R13065, EC 3.2.1.21). Catalysed by beta-glucosidase: AB185_23825, AB185_16375, AB185_18390.
Naringenin 7-O-beta-D-glucoside => Naringenin. Naringenin 7-O-beta-D-glucoside + H2O <=> Naringenin + beta-D-Glucose (R13081, EC 3.2.1.21). Catalysed by beta-glucosidase: AB185_23825, AB185_16375, AB185_18390.

The pathway described above: Degradation of flavonoids - Klebsiella oxytoca CAV1374
KEGG pathway koc00946
Class: Metabolism > Biosynthesis of other secondary metabolites

Flavonoids are polyphenolic compounds with the C6-C3-C6 skeleton structure. Natural flavonoids, including their O-glycoside and C-glycoside forms, are synthesized as plant secondary metabolites and thus ubiquitously found in foods of plant origin. Because of the potential health benefits of dietary flavonoids, there has been much interest in characterizing the involvement of gut microbiome and identifying key metabolites and their interactions. For example, equol metabolized from soy products is known to have estrogenic activity.
